Transport in Companilactobacillus heilongjiangensis
Subsystem of KBase model GCF_000831645.3, a genome-scale metabolic model of Companilactobacillus heilongjiangensis. It holds 59 reactions and 57 genes.
The model file names no subsystems; reactions are grouped by the subsystem or pathway that their identifiers have in BiGG, VMH, KEGG or MetaCyc, so a group may be only a fragment of its pathway.

1. L-methionine R-oxide transport via ABC system (rxn05614_c0)
   H2O [cytosol] + ATP [cytosol] + L-methionine R-oxide [extracellular space] => ADP [cytosol] + Phosphate [cytosol] + H+ [cytosol] + L-methionine R-oxide [cytosol]
   Genes: JP39_RS03440 and JP39_RS03435 and JP39_RS03425 and JP39_RS06935

2. Lead (Pb+2) ABC transporter (rxn10344_c0)
   H2O [cytosol] + ATP [cytosol] + Pb [cytosol] => ADP [cytosol] + Phosphate [cytosol] + H+ [cytosol] + Pb [extracellular space]
   Genes: JP39_RS09330 and JP39_RS08320 and JP39_RS07640 and JP39_RS00390

3. oligopeptide-transporting ATPase (rxn05542_c0), EC 3.6.3.23, 3.A.1.5.-
   H2O [cytosol] + ATP [cytosol] + L-alanylglycine [extracellular space] => ADP [cytosol] + Phosphate [cytosol] + H+ [cytosol] + L-alanylglycine [cytosol]
   Genes: (JP39_RS11560 and JP39_RS10425) or (JP39_RS10435 and JP39_RS11550) or (JP39_RS10420 and JP39_RS11555) or (JP39_RS10440 and JP39_RS11540)

4. Dipeptide transport via ABC system (ala-thr) (rxn05545_c0), EC 3.A.1.5.-
   H2O [cytosol] + ATP [cytosol] + ala-L-Thr-L [extracellular space] => ADP [cytosol] + Phosphate [cytosol] + H+ [cytosol] + ala-L-Thr-L [cytosol]
   Genes: (JP39_RS11560 and JP39_RS10425) or (JP39_RS10435 and JP39_RS11550) or (JP39_RS10420 and JP39_RS11555) or (JP39_RS10440 and JP39_RS11540)

5. Dipeptide transport via ABC system (ala-glu) (rxn05541_c0), EC 3.A.1.5.-
   H2O [cytosol] + ATP [cytosol] + ala-L-glu-L [extracellular space] => ADP [cytosol] + Phosphate [cytosol] + H+ [cytosol] + ala-L-glu-L [cytosol]
   Genes: (JP39_RS11560 and JP39_RS10425) or (JP39_RS10435 and JP39_RS11550) or (JP39_RS10420 and JP39_RS11555) or (JP39_RS10440 and JP39_RS11540)

6. salicin transport via PEP:Pyr PTS (rxn05647_c0)
   Phosphoenolpyruvate [cytosol] + Salicin [extracellular space] <=> Pyruvate [cytosol] + Salicin-6P [cytosol]
   Genes: JP39_RS03580 and JP39_RS08465 and JP39_RS02155 and JP39_RS03405 and JP39_RS03550

7. Lactose transport via PEP:Pyr PTS (rxn10865_c0)
   Phosphoenolpyruvate [cytosol] + LACT [extracellular space] <=> Pyruvate [cytosol] + Lactose-6-phosphate [cytosol]
   Genes: JP39_RS05095 or JP39_RS05090 or JP39_RS05095

8. Branched chain amino acid:H+ symporter (Leucine) (rxn05243_c0)
   H+ [extracellular space] + L-Leucine [extracellular space] <=> H+ [cytosol] + L-Leucine [cytosol]
   Genes: JP39_RS08570 and JP39_RS03725

9. oligopeptide-transporting ATPase (rxn05539_c0), EC 3.6.3.23, 3.A.1.5.-
   H2O [cytosol] + ATP [cytosol] + Cys-Gly [extracellular space] => ADP [cytosol] + Phosphate [cytosol] + H+ [cytosol] + Cys-Gly [cytosol]
   Genes: (JP39_RS11560 and JP39_RS10425) or (JP39_RS10435 and JP39_RS11550) or (JP39_RS10420 and JP39_RS11555) or (JP39_RS10440 and JP39_RS11540)

10. Ammonia transport via diffusion (rxn05466_c0)
   NH3 [extracellular space] <=> NH3 [cytosol]
   Genes: JP39_RS11920

11. hexanesulfonate transport via ABC system (rxn05585_c0)
   H2O [cytosol] + ATP [cytosol] + hexanesulfonate [extracellular space] => ADP [cytosol] + Phosphate [cytosol] + H+ [cytosol] + hexanesulfonate [cytosol]
   Genes: JP39_RS10315 and JP39_RS10350 and JP39_RS10320

12. oligopeptide-transporting ATPase (rxn05535_c0), EC 3.6.3.23, 3.A.1.5.-
   H2O [cytosol] + ATP [cytosol] + Gly-Met [extracellular space] => ADP [cytosol] + Phosphate [cytosol] + H+ [cytosol] + Gly-Met [cytosol]
   Genes: (JP39_RS11560 and JP39_RS10425) or (JP39_RS10435 and JP39_RS11550) or (JP39_RS10420 and JP39_RS11555) or (JP39_RS10440 and JP39_RS11540)

13. cytochrome oxidase bo3 (ubiquinol-8: 2.5 protons) (rxn10113_c0)
   0.5 O2 [cytosol] + 2.5 H+ [cytosol] + Ubiquinol-8 [cytosol] => H2O [cytosol] + 2.5 H+ [extracellular space] + Ubiquinone-8 [cytosol]
   Genes: (JP39_RS11985 and JP39_RS11990) or (JP39_RS11980 and JP39_RS11975)

14. Choline ABC transport (rxn05184_c0)
   H2O [cytosol] + ATP [cytosol] + Choline sulfate [extracellular space] => ADP [cytosol] + Phosphate [cytosol] + H+ [cytosol] + Choline sulfate [cytosol]
   Genes: JP39_RS05630 and JP39_RS05625 and JP39_RS05620 and JP39_RS05615

15. oligopeptide-transporting ATPase (rxn05533_c0), EC 3.6.3.23, 3.A.1.5.-
   H2O [cytosol] + ATP [cytosol] + ala-L-asp-L [extracellular space] => ADP [cytosol] + Phosphate [cytosol] + H+ [cytosol] + ala-L-asp-L [cytosol]
   Genes: (JP39_RS11560 and JP39_RS10425) or (JP39_RS10435 and JP39_RS11550) or (JP39_RS10420 and JP39_RS11555) or (JP39_RS10440 and JP39_RS11540)

16. Branched chain amino acid:H+ symporter (Isoleucine) (rxn05244_c0)
   H+ [extracellular space] + L-Isoleucine [extracellular space] <=> H+ [cytosol] + L-Isoleucine [cytosol]
   Genes: JP39_RS08570 and JP39_RS03725

17. Gly-Phe ABC transporters (rxn12850_c0), EC 3.A.1.5.-
   H2O [cytosol] + ATP [cytosol] + Gly-Phe [extracellular space] => ADP [cytosol] + Phosphate [cytosol] + H+ [cytosol] + Gly-Phe [cytosol]
   Genes: (JP39_RS11560 and JP39_RS10425) or (JP39_RS10435 and JP39_RS11550) or (JP39_RS10420 and JP39_RS11555) or (JP39_RS10440 and JP39_RS11540)

18. Butyro-betaine ABC transport (rxn05193_c0)
   H2O [cytosol] + ATP [cytosol] + Butyro-betaine [extracellular space] => ADP [cytosol] + Phosphate [cytosol] + H+ [cytosol] + Butyro-betaine [cytosol]
   Genes: JP39_RS01285 and JP39_RS01290

19. Gly-Cys ABC transporters (rxn12848_c0), EC 3.A.1.5.-
   H2O [cytosol] + ATP [cytosol] + Gly-Cys [extracellular space] => ADP [cytosol] + Phosphate [cytosol] + H+ [cytosol] + Gly-Cys [cytosol]
   Genes: (JP39_RS11560 and JP39_RS10425) or (JP39_RS10435 and JP39_RS11550) or (JP39_RS10420 and JP39_RS11555) or (JP39_RS10440 and JP39_RS11540)

20. Xanthine ion-coupled transport (rxn05202_c0), EC 2.A.40.-.-
   H+ [extracellular space] + XAN [extracellular space] <=> H+ [cytosol] + XAN [cytosol]
   Genes: JP39_RS05075 and JP39_RS00605

21. oligopeptide-transporting ATPase (rxn05547_c0), EC 3.6.3.23, 3.A.1.5.-
   H2O [cytosol] + ATP [cytosol] + Gly-Gln [extracellular space] => ADP [cytosol] + Phosphate [cytosol] + H+ [cytosol] + Gly-Gln [cytosol]
   Genes: (JP39_RS11560 and JP39_RS10425) or (JP39_RS10435 and JP39_RS11550) or (JP39_RS10420 and JP39_RS11555) or (JP39_RS10440 and JP39_RS11540)

22. allantoin transport in via proton symport (rxn05682_c0)
   H+ [extracellular space] + Allantoin [extracellular space] <=> H+ [cytosol] + Allantoin [cytosol]
   Genes: JP39_RS01195

23. cytosine transport in via proton symport (rxn05527_c0)
   H+ [extracellular space] + Cytosine [extracellular space] <=> H+ [cytosol] + Cytosine [cytosol]
   Genes: JP39_RS01195

24. Na+/malate symporter (rxn05207_c0)
   L-Malate [extracellular space] + Na+ [extracellular space] <=> L-Malate [cytosol] + Na+ [cytosol]
   Genes: JP39_RS12160

25. Maltose permease MAL31 (rxn05605_c0), EC 2.A.56.-.-
   H+ [extracellular space] + L-Malate [extracellular space] <=> H+ [cytosol] + L-Malate [cytosol]
   Genes: JP39_RS12160

26. Thiamine transporter (rxn09657_c0)
   H+ [extracellular space] + Thiamin [extracellular space] <=> H+ [cytosol] + Thiamin [cytosol]
   Genes: JP39_RS01195

27. monosaccharide-transporting ATPase (rxn05549_c0), EC 3.6.3.17
   H2O [cytosol] + ATP [cytosol] + Thyminose [extracellular space] => ADP [cytosol] + Phosphate [cytosol] + H+ [cytosol] + Thyminose [cytosol]
   Genes: JP39_RS09000

28. ZN2t4 (rxn05315_c0)
   Zn2+ [cytosol] + H+ [extracellular space] + K+ [extracellular space] <=> Zn2+ [extracellular space] + H+ [cytosol] + K+ [cytosol]
   Genes: JP39_RS02335

29. Gly-Try ABC transporters (rxn12851_c0), EC 3.A.1.5.-
   H2O [cytosol] + ATP [cytosol] + Gly-Tyr [extracellular space] => ADP [cytosol] + Phosphate [cytosol] + H+ [cytosol] + Gly-Tyr [cytosol]
   Genes: (JP39_RS11560 and JP39_RS10425) or (JP39_RS10435 and JP39_RS11550) or (JP39_RS10420 and JP39_RS11555) or (JP39_RS10440 and JP39_RS11540)

30. Proton sodium antiport (rxn05209_c0)
   H+ [cytosol] + Na+ [extracellular space] <=> H+ [extracellular space] + Na+ [cytosol]
   Genes: (JP39_RS11935 and JP39_RS07970 and JP39_RS00410 and JP39_RS03125) or (JP39_RS11935 and JP39_RS00410 and JP39_RS07970 and JP39_RS03125)

31. cobalt transport in/out via permease (no H+) (rxn10474_c0)
   Co2+ [cytosol] <=> Co2+ [extracellular space]
   Genes: JP39_RS05770

32. arsenobetaine transport in via ABC system (rxn05504_c0)
   H2O [cytosol] + ATP [cytosol] + ARSENOBETAINE [extracellular space] => ADP [cytosol] + Phosphate [cytosol] + H+ [cytosol] + ARSENOBETAINE [cytosol]
   Genes: JP39_RS01285 and JP39_RS01290

33. L-methionine S-oxide transport via ABC system (rxn05613_c0)
   H2O [cytosol] + ATP [cytosol] + L-Methionine S-oxide [extracellular space] => ADP [cytosol] + Phosphate [cytosol] + H+ [cytosol] + L-Methionine S-oxide [cytosol]
   Genes: JP39_RS03440 and JP39_RS03435 and JP39_RS03425 and JP39_RS06935

34. chlorideion transport out via diffusion (rxn10473_c0)
   Cl- [cytosol] <=> Cl- [extracellular space]
   Genes: JP39_RS11865

35. Transport of a-ketoglutarate, extracellular (rxn05493_c0), EC 2.A.1.6.-
   2-Oxoglutarate [extracellular space] + H+ [extracellular space] <=> 2-Oxoglutarate [cytosol] + H+ [cytosol]
   Genes: JP39_RS12160

36. oligopeptide-transporting ATPase (rxn05544_c0), EC 3.6.3.23, 3.A.1.5.-
   H2O [cytosol] + ATP [cytosol] + Ala-Leu [extracellular space] => ADP [cytosol] + Phosphate [cytosol] + H+ [cytosol] + Ala-Leu [cytosol]
   Genes: (JP39_RS11560 and JP39_RS10425) or (JP39_RS10435 and JP39_RS11550) or (JP39_RS10420 and JP39_RS11555) or (JP39_RS10440 and JP39_RS11540)

37. cadminum transport out via antiport (rxn05517_c0)
   H+ [extracellular space] + K+ [extracellular space] + Cd2+ [cytosol] <=> H+ [cytosol] + K+ [cytosol] + Cd2+ [extracellular space]
   Genes: JP39_RS02335

38. cysteate transport via ABC system (rxn05599_c0)
   H2O [cytosol] + ATP [cytosol] + L-Cysteate [extracellular space] => ADP [cytosol] + Phosphate [cytosol] + H+ [cytosol] + L-Cysteate [cytosol]
   Genes: JP39_RS10315 and JP39_RS10350 and JP39_RS10320

39. oligopeptide-transporting ATPase (rxn05537_c0), EC 3.6.3.23
   H2O [cytosol] + ATP [cytosol] + gly-asp-L [extracellular space] => ADP [cytosol] + Phosphate [cytosol] + H+ [cytosol] + gly-asp-L [cytosol]
   Genes: (JP39_RS11560 and JP39_RS10425) or (JP39_RS10435 and JP39_RS11550) or (JP39_RS10420 and JP39_RS11555) or (JP39_RS10440 and JP39_RS11540)

40. MOPS transport via ABC system (rxn05620_c0)
   H2O [cytosol] + ATP [cytosol] + MOPS [extracellular space] => ADP [cytosol] + Phosphate [cytosol] + H+ [cytosol] + MOPS [cytosol]
   Genes: JP39_RS10315 and JP39_RS10350 and JP39_RS10320

41. Hypoxanthine ion-coupled transport (rxn05201_c0)
   H+ [extracellular space] + HYXN [extracellular space] <=> H+ [cytosol] + HYXN [cytosol]
   Genes: JP39_RS09325 and JP39_RS03750

42. Dipeptide transport via ABC system (gly-pro-L) (rxn05538_c0), EC 3.A.1.5.-
   H2O [cytosol] + ATP [cytosol] + gly-pro-L [extracellular space] => ADP [cytosol] + Phosphate [cytosol] + H+ [cytosol] + gly-pro-L [cytosol]
   Genes: (JP39_RS11560 and JP39_RS10425) or (JP39_RS10435 and JP39_RS11550) or (JP39_RS10420 and JP39_RS11555) or (JP39_RS10440 and JP39_RS11540)

43. D-ribose transport out via ABC system (rxn05644_c0), EC 3.A.1.2.-
   H2O [cytosol] + ATP [cytosol] + D-Ribose [cytosol] => ADP [cytosol] + Phosphate [cytosol] + H+ [cytosol] + D-Ribose [extracellular space]
   Genes: JP39_RS09000

44. Gly-Leu ABC transporters (rxn12849_c0), EC 3.A.1.5.-
   H2O [cytosol] + ATP [cytosol] + Gly-Leu [extracellular space] => ADP [cytosol] + Phosphate [cytosol] + H+ [cytosol] + Gly-Leu [cytosol]
   Genes: (JP39_RS11560 and JP39_RS10425) or (JP39_RS10435 and JP39_RS11550) or (JP39_RS10420 and JP39_RS11555) or (JP39_RS10440 and JP39_RS11540)

45. ABC-type manganese permease complex (rxn05149_c0), EC 3.6.3.35, 3.A.1.15.-, 7.2.2.c
   H2O [cytosol] + ATP [cytosol] + Mn2+ [extracellular space] => ADP [cytosol] + Phosphate [cytosol] + Mn2+ [cytosol] + H+ [cytosol]
   Genes: JP39_RS10675 and JP39_RS10665 and JP39_RS10670

46. O2 transport via diffusion (rxn05468_c0)
   O2 [extracellular space] <=> O2 [cytosol]

47. Dipeptide transport via ABC system (gly-glu) (rxn05534_c0)
   H2O [cytosol] + ATP [cytosol] + gly-glu-L [extracellular space] => ADP [cytosol] + Phosphate [cytosol] + H+ [cytosol] + gly-glu-L [cytosol]
   Genes: (JP39_RS11560 and JP39_RS10425) or (JP39_RS10435 and JP39_RS11550) or (JP39_RS10420 and JP39_RS11555) or (JP39_RS10440 and JP39_RS11540)

48. L-valine transport in via proton symport (rxn05669_c0)
   H+ [extracellular space] + L-Valine [extracellular space] <=> H+ [cytosol] + L-Valine [cytosol]
   Genes: JP39_RS08570 and JP39_RS03725

49. oligopeptide-transporting ATPase (rxn05540_c0), EC 3.6.3.23, 3.A.1.5.-
   H2O [cytosol] + ATP [cytosol] + Ala-Gln [extracellular space] => ADP [cytosol] + Phosphate [cytosol] + H+ [cytosol] + Ala-Gln [cytosol]
   Genes: (JP39_RS11560 and JP39_RS10425) or (JP39_RS10435 and JP39_RS11550) or (JP39_RS10420 and JP39_RS11555) or (JP39_RS10440 and JP39_RS11540)

50. Uracil permease (rxn05197_c0), EC 2.A.40.-.-
   H+ [extracellular space] + Uracil [extracellular space] <=> H+ [cytosol] + Uracil [cytosol]
   Genes: JP39_RS01195 or JP39_RS00640

51. Dipeptide transport via ABC system (met-ala) (rxn05536_c0), EC 3.A.1.5.-
   H2O [cytosol] + ATP [cytosol] + met-L-ala-L [extracellular space] => ADP [cytosol] + Phosphate [cytosol] + H+ [cytosol] + met-L-ala-L [cytosol]
   Genes: (JP39_RS11560 and JP39_RS10425) or (JP39_RS10435 and JP39_RS11550) or (JP39_RS10420 and JP39_RS11555) or (JP39_RS10440 and JP39_RS11540)

52. Dipeptide transport via ABC system (gly-asn) (rxn05546_c0), EC 3.A.1.5.-
   H2O [cytosol] + ATP [cytosol] + gly-asn-L [extracellular space] => ADP [cytosol] + Phosphate [cytosol] + H+ [cytosol] + gly-asn-L [cytosol]
   Genes: (JP39_RS11560 and JP39_RS10425) or (JP39_RS10435 and JP39_RS11550) or (JP39_RS10420 and JP39_RS11555) or (JP39_RS10440 and JP39_RS11540)

53. oligopeptide-transporting ATPase (rxn05543_c0), EC 3.6.3.23, 3.A.1.5.-
   H2O [cytosol] + ATP [cytosol] + Ala-His [extracellular space] => ADP [cytosol] + Phosphate [cytosol] + H+ [cytosol] + Ala-His [cytosol]
   Genes: (JP39_RS11560 and JP39_RS10425) or (JP39_RS10435 and JP39_RS11550) or (JP39_RS10420 and JP39_RS11555) or (JP39_RS10440 and JP39_RS11540)

54. CO2 transporter via diffusion (rxn05467_c0)
   CO2 [extracellular space] <=> CO2 [cytosol]

55. sulfate transport in via proton symport (rxn05651_c0), EC 2.A.53.-.-
   Sulfate [extracellular space] + H+ [extracellular space] => Sulfate [cytosol] + H+ [cytosol]

56. Copper transport via ABC system (rxn10481_c0)
   H2O [cytosol] + ATP [cytosol] + Cu2+ [extracellular space] => ADP [cytosol] + Phosphate [cytosol] + Cu2+ [cytosol] + H+ [cytosol]
   Genes: JP39_RS09330 and JP39_RS08320 and JP39_RS07640 and JP39_RS00390

57. Copper-transporting ATPase (rxn05528_c0), EC 3.6.3.-, 3.6.3.4, 3.A.3.-.-
   H2O [cytosol] + ATP [cytosol] + Cu2+ [cytosol] => ADP [cytosol] + Phosphate [cytosol] + Cu2+ [extracellular space] + H+ [cytosol]
   Genes: JP39_RS09330 and JP39_RS08320 and JP39_RS07640 and JP39_RS00390

58. Mg2+-importing ATPase (rxn10571_c0), EC 3.6.3.2, 7.2.2.m
   H2O [cytosol] + ATP [cytosol] + Mg [extracellular space] => ADP [cytosol] + Phosphate [cytosol] + H+ [cytosol] + Mg [cytosol]

59. magnesium transport in/out via permease (no H+) (rxn05616_c0), EC 1.A.35.-.-
   Mg [cytosol] <=> Mg [extracellular space]
   Genes: JP39_RS05770

Genes: JP39_RS03440, JP39_RS03435, JP39_RS03425, JP39_RS06935, JP39_RS09330, JP39_RS08320, JP39_RS07640, JP39_RS00390, JP39_RS11560, JP39_RS10425, JP39_RS10435, JP39_RS11550, JP39_RS10420, JP39_RS11555, JP39_RS10440, JP39_RS11540, JP39_RS03580, JP39_RS08465, JP39_RS02155, JP39_RS03405, JP39_RS03550, JP39_RS08570, JP39_RS03725, JP39_RS11920, JP39_RS10315, JP39_RS10350, JP39_RS10320, JP39_RS11985, JP39_RS11990, JP39_RS11980, JP39_RS11975, JP39_RS05630, JP39_RS05625, JP39_RS05620, JP39_RS05615, JP39_RS01285, JP39_RS01290, JP39_RS05095, JP39_RS05090, JP39_RS05075, JP39_RS00605, JP39_RS01195, JP39_RS12160, JP39_RS09000, JP39_RS02335, JP39_RS11935, JP39_RS07970, JP39_RS00410, JP39_RS03125, JP39_RS05770, JP39_RS11865, JP39_RS09325, JP39_RS03750, JP39_RS10675, JP39_RS10665, JP39_RS10670, JP39_RS00640